pyrimidine deoxyribonucleotides de novo biosynthesis I in an organism or community that the file does not name
Subsystem of Core_model_1_0_0_alpha (Subasree514/Flux_Simulations), a genome-scale metabolic model of an organism or community that the file does not name. It holds 4 reactions.

1. CDPREDUCT-RXN:NIL, EC 1.17.4.1
   CDP + Reduced thioredoxin => H2O + Oxidized thioredoxin + dCDP  (plastid)

2. UDPREDUCT-RXN:NIL, EC 1.17.4.1
   UDP + Reduced thioredoxin => Oxidized thioredoxin + H2O + dUDP  (plastid)

3. DUDPKIN-RXN:NIL, EC 2.7.4.6
   ATP + dUDP => ADP + dUTP  (plastid)

4. DUTP-PYROP-RXN:dUTP pyrophosphatase, EC 3.6.1.23
   H2O + dUTP => PPi + dUMP + H+  (plastid)